# Lysine biosynthesis - Pseudomonas putida BIRD-1
KEGG pathway ppb00300
Organism: Pseudomonas putida BIRD-1 (Prokaryotes > Bacteria > other Gammaproteobacteria > Pseudomonas)
Genes are placed on KEGG's reference pathway by orthology. The organism may not use every step.
Class: Metabolism > Amino acid metabolism

## Lysine biosynthesis, succinyl-DAP pathway, aspartate => lysine (module M00016, complete in this genome)
(1) L-Aspartate => 4-Phospho-L-aspartate. ATP + L-Aspartate <=> ADP + 4-Phospho-L-aspartate (R00480, EC 2.7.2.4). Catalysed by aspartate kinase: PPUBIRD1_1430.
(2) 4-Phospho-L-aspartate => L-Aspartate 4-semialdehyde. L-Aspartate 4-semialdehyde + Orthophosphate + NADP+ <=> 4-Phospho-L-aspartate + NADPH + H+ (R02291, EC 1.2.1.11). Catalysed by aspartate-semialdehyde dehydrogenase: asd (PPUBIRD1_3679).
(3) L-Aspartate 4-semialdehyde => (2S,4S)-4-Hydroxy-2,3,4,5-tetrahydrodipicolinate. L-Aspartate 4-semialdehyde + Pyruvate <=> (2S,4S)-4-Hydroxy-2,3,4,5-tetrahydrodipicolinate + H2O (R10147, EC 4.3.3.7). Catalysed by 4-hydroxy-tetrahydrodipicolinate synthase: dapA_2 (PPUBIRD1_1275), PPUBIRD1_3051, PPUBIRD1_3615, dapA (PPUBIRD1_0048).
(4) (2S,4S)-4-Hydroxy-2,3,4,5-tetrahydrodipicolinate => 2,3,4,5-Tetrahydrodipicolinate. 2,3,4,5-Tetrahydrodipicolinate + NAD+ + H2O <=> (2S,4S)-4-Hydroxy-2,3,4,5-tetrahydrodipicolinate + NADH + H+ (R04198, EC 1.17.1.8). Catalysed by 4-hydroxy-tetrahydrodipicolinate reductase: PPUBIRD1_4427. Alternatively: 2,3,4,5-Tetrahydrodipicolinate + NADP+ + H2O <=> (2S,4S)-4-Hydroxy-2,3,4,5-tetrahydrodipicolinate + NADPH + H+ (R04199, EC 1.17.1.8). Catalysed by 4-hydroxy-tetrahydrodipicolinate reductase: PPUBIRD1_4427.
(5) 2,3,4,5-Tetrahydrodipicolinate => N-Succinyl-2-L-amino-6-oxoheptanedioate. Succinyl-CoA + 2,3,4,5-Tetrahydrodipicolinate + H2O <=> CoA + N-Succinyl-2-L-amino-6-oxoheptanedioate (R04365, EC 2.3.1.117). Catalysed by 2,3,4,5-tetrahydropyridine-2,6-dicarboxylate N-succinyltransferase: PPUBIRD1_4030.
(6) N-Succinyl-2-L-amino-6-oxoheptanedioate <=> N-Succinyl-LL-2,6-diaminoheptanedioate. N-Succinyl-LL-2,6-diaminoheptanedioate + 2-Oxoglutarate <=> N-Succinyl-2-L-amino-6-oxoheptanedioate + L-Glutamate (R04475, EC 2.6.1.17). Catalysed by acetylornithine/N-succinyldiaminopimelate aminotransferase: PPUBIRD1_0409; N-succinyldiaminopimelate aminotransferase: PPUBIRD1_4027.
(7) N-Succinyl-LL-2,6-diaminoheptanedioate => LL-2,6-Diaminoheptanedioate. N-Succinyl-LL-2,6-diaminoheptanedioate + H2O <=> Succinate + LL-2,6-Diaminoheptanedioate (R02734, EC 3.5.1.18). Catalysed by succinyl-diaminopimelate desuccinylase: dapE (PPUBIRD1_4035).
(8) LL-2,6-Diaminoheptanedioate <=> meso-2,6-Diaminoheptanedioate (R02735, EC 5.1.1.7). Catalysed by diaminopimelate epimerase: dapF (PPUBIRD1_5023).
(9) meso-2,6-Diaminoheptanedioate => L-Lysine. meso-2,6-Diaminoheptanedioate <=> L-Lysine + CO2 (R00451, EC 4.1.1.20). Catalysed by diaminopimelate decarboxylase: lysA (PPUBIRD1_3577), lysA_2 (PPUBIRD1_5022).

## Further reactions
* meso-2,6-Diaminoheptanedioate => UDP-N-acetylmuramoyl-L-alanyl-gamma-D-glutamyl-meso-2,6-diaminopimelate. ATP + UDP-N-acetylmuramoyl-L-alanyl-D-glutamate + meso-2,6-Diaminoheptanedioate <=> ADP + Orthophosphate + UDP-N-acetylmuramoyl-L-alanyl-gamma-D-glutamyl-meso-2,6-diaminopimelate (R02788, EC 6.3.2.13). Catalysed by UDP-N-acetylmuramoyl-L-alanyl-D-glutamate--2,6-diaminopimelate ligase: murE (PPUBIRD1_4231).
* UDP-N-acetylmuramoyl-L-alanyl-gamma-D-glutamyl-meso-2,6-diaminopimelate => UDP-N-acetylmuramoyl-L-alanyl-D-glutamyl-6-carboxy-L-lysyl-D-alanyl-D-alanine. ATP + UDP-N-acetylmuramoyl-L-alanyl-gamma-D-glutamyl-meso-2,6-diaminopimelate + D-Alanyl-D-alanine <=> ADP + Orthophosphate + UDP-N-acetylmuramoyl-L-alanyl-D-glutamyl-6-carboxy-L-lysyl-D-alanyl-D-alanine (R04617, EC 6.3.2.10). Catalysed by UDP-N-acetylmuramoyl-tripeptide--D-alanyl-D-alanine ligase: PPUBIRD1_4230.
* L-Homoserine <=> L-Aspartate 4-semialdehyde. L-Homoserine + NAD+ <=> L-Aspartate 4-semialdehyde + NADH + H+ (R01773, EC 1.1.1.3). Catalysed by homoserine dehydrogenase: hom (PPUBIRD1_4089), PPUBIRD1_0707.
* L-Homoserine <=> L-Aspartate 4-semialdehyde. L-Homoserine + NADP+ <=> L-Aspartate 4-semialdehyde + NADPH + H+ (R01775, EC 1.1.1.3). Catalysed by homoserine dehydrogenase: hom, PPUBIRD1_0707.

## Modules complete in this genome
* Lysine biosynthesis, succinyl-DAP pathway, aspartate => lysine (M00016)
